One subsystem of Path2Models BMID000000141173, a genome-scale metabolic model of Methanococcus voltae (strain ATCC BAA-1334 / A3): 15 reactions and 29 genes.
The model assigns no subsystems; reactions are grouped by the KEGG pathway of their KEGG reaction, so a group may be only a fragment of its pathway. Arrows are two-way because the pipeline did not curate directions.

1. ATP:L-aspartate 4-phosphotransferase, EC 2.7.2.4
   ATP + L-aspartate(1-) ⇌ 4-phosphonato-L-aspartic acid(2-) + ADP  (intracellular)
   Genes: Mvol_0862 or MetaCyc_GHV9_1075_MONOMER or MetaCyc_GHV9_1279_MONOMER or MetaCyc_GHV9_875_MONOMER

2. L-Aspartate-4-semialdehyde:NADP+ oxidoreductase (phosphorylating), EC 1.2.1.11
   H(+) + 4-phosphonato-L-aspartic acid(2-) + NADPH ⇌ L-aspartate 4-semialdehyde + NADP(+) + phosphate  (intracellular)
   Genes: Mvol_0978 or MetaCyc_GHV9_990_MONOMER

3. L-Homoserine:NAD+ oxidoreductase, EC 1.1.1.3
   H(+) + NADH(2-) + L-aspartate 4-semialdehyde ⇌ L-homoserine zwitterion + NAD(+)  (intracellular)
   Genes: Mvol_1260

4. ATP:L-homoserine O-phosphotransferase, EC 2.7.1.39
   H(+) + O-phosphonato-L-homoserine(2-) + ADP ⇌ ATP + L-homoserine zwitterion  (intracellular)
   Genes: Mvol_1364 or MetaCyc_GHV9_1390_MONOMER

5. L-homoserine:NADP+ oxidoreductase, EC 1.1.1.3
   H(+) + L-aspartate 4-semialdehyde + NADPH ⇌ L-homoserine zwitterion + NADP(+)  (intracellular)
   Genes: Mvol_1260 or MetaCyc_GHV9_1278_MONOMER

6. 3-Phospho-D-glycerate:NAD+ 2-oxidoreductase, EC 1.1.1.95
   H(+) + NADH(2-) + 3-phospho-hydroxypyruvate ⇌ 3-phospho-D-glycerate + NAD(+)  (intracellular)
   Genes: Mvol_1155 or MetaCyc_GHV9_1171_MONOMER

7. 2-Phospho-D-glycerate 2,3-phosphomutase, EC 5.4.2.1, 5.4.2.4
   3-phospho-D-glycerate ⇌ 2-phospho-D-glycerate  (intracellular)
   Genes: Mvol_0766 or Mvol_1483 or MetaCyc_GHV9_779_MONOMER or MetaCyc_GHV9_1526_MONOMER

8. dihydrolipoylprotein:NAD+ oxidoreductase, EC 1.8.1.4
   H(+) + NADH(2-) + lipoylprotein ⇌ dihydrolipoylprotein + NAD(+)  (intracellular)
   Genes: Mvol_0623

9. O-phospho-L-serine phosphohydrolase, EC 3.1.3.2, 3.1.3.26, 3.1.3.3, 3.1.3.8
   H2O + O-phospho-L-serine ⇌ L-serine + phosphate  (intracellular)
   Genes: Mvol_0837 or MetaCyc_GHV9_850_MONOMER

10. L-serine ammonia-lyase, EC 4.2.1.13, 4.3.1.15, 4.3.1.17, 4.3.1.19
   NH4(+) + pyruvate ⇌ L-serine  (intracellular)
   Genes: Mvol_0778

11. CDP-diacylglycerol:L-serine 3-phosphatidyltransferase, EC 2.7.8.8
   H(+) + CMP + 3-sn-phosphatidyl-L-serine ⇌ a CDP-diacylglycerol + L-serine  (intracellular)
   Genes: Mvol_0960 or MetaCyc_GHV9_972_MONOMER

12. L-serine hydro-lyase [adding 1-C-(indol-3-yl)glycerol 3-phosphate; L-tryptophan and glyceraldehyde-3-phosphate-forming], EC 4.2.1.20
   H2O + D-glyceraldehyde 3-phosphate + L-tryptophan zwitterion ⇌ L-serine + (1S,2R)-1-C-(indol-3-yl)glycerol 3-phosphate(2-)  (intracellular)
   Genes: Mvol_0574 or Mvol_0575 or MetaCyc_GHV9_588_MONOMER or MetaCyc_GHV9_587_MONOMER

13. O-phospho-L-homoserine phosphate-lyase (adding water;L-threonine-forming), EC 4.2.3.1, 4.2.99.2
   O-phosphonato-L-homoserine(2-) + H2O ⇌ L-threonine zwitterion + phosphate  (intracellular)
   Genes: Mvol_1229 or MetaCyc_GHV9_1247_MONOMER

14. Trimethylaminoacetate:L-homosysteine S-methyltransferase, EC 2.1.1.5
   homocysteine zwitterion + betaine ⇌ N,N-dimethylglycine zwitterion + L-methionine zwitterion  (intracellular)
   Genes: Mvol_1654

15. 3-Phosphoserine:2-oxoglutarate aminotransferase, EC 2.6.1.52
   2-oxoglutarate + O-phospho-L-serine ⇌ 3-phospho-hydroxypyruvate + L-glutamate  (intracellular)

Subsystem: Glycine, serine and threonine metabolism